Mergem of draft translated to metanetx (mergem v1.1.0) (natJimenez/eukaryo_methods): Reactions with no subsystem (part 30 of 47)
Organism: an organism or community that the file does not name
3532 reactions and 4302 genes.

- H2O + Trans-2,3-Dehydropristanoyl Coenzyme A <-> 3(R)-Hydroxy-Pristanoyl Coenzyme A in the compartment x. Enoyl Coenzyme A Hydratase, encoded by gp___ONE____ZERO____ZERO____SEVEN____FIVE____FOUR____SIX____NINE____EIGHT__.
- 3(R)-Hydroxy-Pristanoyl Coenzyme A + NAD+ <-> 3-Oxopristanoyl Coenzyme A + NADH + H+ in the compartment x. 3-Hydroxyacyl Coenzyme A Dehydrogenase, encoded by gp___ONE____ZERO____THREE____ONE____SIX____ONE____ONE____ZERO____FOUR__ or gp___ONE____ZERO____ZERO____SEVEN____FIVE____FOUR____SIX____NINE____EIGHT__.
- ATP + CoA + Pristanic acid -> (2R)-pristanoyl-CoA + AMP + Diphosphate in the compartment x. RE3079X, encoded by gp___ONE____ZERO____ZERO____SEVEN____FIVE____FOUR____ONE____NINE____ZERO__.
- H2O + NAD+ + 2-Hydroxyphytanoyl-CoA -> Formyl-CoA(4-) + NADH + 2 H+ + Pristanic acid in the compartment x. Fatty acid alpha oxidation(2-Hydroxyphytanoyl-CoA)(nad)x, encoded by gp___ONE____ZERO____ZERO____SEVEN____SIX____SEVEN____FIVE____ONE____FOUR__ or gp___ONE____ZERO____ZERO____SEVEN____FIVE____SEVEN____SIX____FIVE____EIGHT__.
- isovaleryl-CoA + an [apo BCAA dehydrogenase E2 protein] N6-dihydrolipoyl-L-lysine -> a [apo BCAA dehydrogenase E2 protein] N6-S-[3-methylbutanoyl]dihydrolipoyl-L-lysine + CoA in the cytosol. dihydrolipoyllysine-residue (3-methylbutanoyl)transferase, encoded by gp_EGW__ZERO____FIVE____ZERO____EIGHT____ONE______FOUR____SIX______ONE__.
- GTP + Itaconate + CoA <-> Itaconyl CoA + Phosphate + GDP in the mitochondrion. Itaconate--CoA ligase (GDP-forming), mitochondrial, encoded by gp___ONE____ZERO____ZERO____SEVEN____FIVE____TWO____TWO____SIX____FIVE__ or gp___ONE____ZERO____ZERO____SEVEN____FIVE____ONE____FOUR____FIVE____SEVEN__.
- ATP + CoA + Itaconate -> Phosphate + ADP + Itaconyl CoA in the mitochondrion. Itaconate  CoA ligase  ADP forming   mitochondrial, encoded by gp___ONE____ZERO____ZERO____SEVEN____SIX____ONE____FIVE____EIGHT____NINE__ or gp___ONE____ZERO____ZERO____SEVEN____FIVE____ONE____FOUR____FIVE____SEVEN__.
- H2O + ITP <-> H+ + IDP + Phosphate in the extracellular. ITP Diphosphohydrolase, encoded by gp___ONE____ZERO____ZERO____SEVEN____SIX____TWO____FIVE____NINE____THREE__ or gp___ONE____ZERO____ZERO____SEVEN____SEVEN____TWO____SIX____SIX____EIGHT__ or gp___ONE____ZERO____ZERO____SEVEN____FIVE____FIVE____ONE____TWO____TWO__.
- H2O + IDP -> H+ + IMP + Phosphate in the extracellular. Nucleoside-diphosphatase (IDP), extracellular, encoded by gp___ONE____ZERO____ZERO____SEVEN____SIX____SEVEN____TWO____FIVE____ZERO__ or gp___ONE____ZERO____ZERO____SEVEN____SIX____TWO____FIVE____NINE____THREE__ or gp___ONE____ZERO____ZERO____SEVEN____FIVE____FIVE____ONE____TWO____TWO__ or gp___ONE____ZERO____ZERO____SEVEN____SEVEN____TWO____SIX____SIX____EIGHT__.
- 3-Oxooctadecanoyl-CoA + CoA -> Acetyl-CoA + Palmitoyl-CoA (n-C16:0CoA) in the mitochondrion. Beta-ketoacyl CoA thiolase (18:0), encoded by gp___ONE____ZERO____ZERO____SEVEN____FIVE____SEVEN____NINE____FOUR____SEVEN__ or gp___ONE____ZERO____ZERO____SEVEN____FIVE____EIGHT____TWO____THREE____NINE__ or gp___ONE____ZERO____ZERO____SEVEN____SIX____FIVE____EIGHT____TWO____NINE__.
- 3'-phosphoadenylyl-sulfate + a keratan -> adenosine 3',5'-bisphosphate + a keratan sulfate + H+ in the cytosol. keratan 6-sulfotransferase, encoded by gp_EGV__NINE____EIGHT____TWO____ZERO____EIGHT______FOUR____SIX______ONE__ or gp_EGW__ZERO____THREE____NINE____ONE____FIVE______FOUR____SIX______ONE__.
- 4-methyl-2-oxopentanoate + an [apo BCAA dehydrogenase E2 protein] N6-lipoyl-L-lysine + H+ -> a [apo BCAA dehydrogenase E2 protein] N6-S-[3-methylbutanoyl]dihydrolipoyl-L-lysine + CO2 in the cytosol. 4-methyl-2-oxopentanoate dehydrogenase (lipoamide), encoded by gp_EGV__NINE____FOUR____NINE____FOUR____NINE______FOUR____SIX______ONE__ or gp_EGV__NINE____FIVE____ZERO____FOUR____FIVE______FOUR____SIX______ONE__.
- ATP + D-Xylulose -> D-Xylulose 1-phosphate + ADP + H+ in the cytosol. Ketohexokinase (D-xylulose), encoded by gp___ONE____ZERO____ZERO____SEVEN____SIX____THREE____THREE____FIVE____NINE__.
- ATP + D-Tagatose -> D-Tagatose-1-phosphate + ADP + H+ in the cytosol. Ketohexokinase (D-tagatose), encoded by gp___ONE____ZERO____ZERO____SEVEN____SIX____THREE____THREE____FIVE____NINE__.
- L-fuconate <-> 2-dehydro-3-deoxy-L-fuconate + H2O in the cytosol. L-fuconate dehydratase, encoded by gp_EGW__ONE____FOUR____THREE____EIGHT____SIX______FOUR____SIX______ONE__.
- L-iditol + NAD+ <-> keto-L-sorbose + NADH + H+ in the cytosol. L-iditol dehydrogenase, encoded by gp_EGV__NINE____SEVEN____ONE____EIGHT____FOUR______FOUR____SIX______ONE__.
- CoA + H2O -> Dephospho-CoA + Phosphate in the compartment l. Lysosomal acid phosphorylase (CoA), encoded by gp___ONE____ZERO____ZERO____SEVEN____FIVE____SIX____FOUR____ZERO____FOUR__ or gp___ONE____ZERO____ZERO____SEVEN____SIX____THREE____SIX____FOUR____FOUR__ or gp___ONE____ZERO____ZERO____SEVEN____FIVE____ONE____FIVE____THREE____ONE__ or gp___ONE____ZERO____ZERO____SEVEN____SIX____EIGHT____TWO____TWO____EIGHT__.
- Lithocholate + UDP-D-glucuronate -> Lithocholic acid-24glucuronide, CDCA-24G + UDP in the endoplasmic reticulum. UDP-Glucuronosyltransferase (UGT) ER (lithocholic acid), encoded by (gp___ONE____ZERO____ZERO____SEVEN____FIVE____ONE____SEVEN____NINE____EIGHT__ and gp___ONE____ZERO____ZERO____SEVEN____FIVE____ONE____THREE____TWO____FIVE__ and gp___ONE____ZERO____ZERO____SEVEN____SIX____THREE____FOUR____THREE____ZERO__) or gp___ONE____ZERO____ZERO____SEVEN____SIX____TWO____NINE____SIX____THREE__ or gp___ONE____ZERO____ZERO____SEVEN____SIX____TWO____SIX____SEVEN____THREE__.
- Lithocholate + UDP-D-glucuronate -> Lithocholic acid-3glucuronide, CDCA-3G + UDP in the endoplasmic reticulum. UDP-Glucuronosyltransferase (UGT) ER (lithocholic acid), encoded by (gp___ONE____ZERO____ZERO____SEVEN____FIVE____ONE____SEVEN____NINE____EIGHT__ and gp___ONE____ZERO____ZERO____SEVEN____FIVE____ONE____THREE____TWO____FIVE__ and gp___ONE____ZERO____ZERO____SEVEN____SIX____THREE____FOUR____THREE____ZERO__) or gp___ONE____ZERO____ZERO____SEVEN____SIX____TWO____NINE____SIX____THREE__ or gp___ONE____ZERO____ZERO____SEVEN____SIX____TWO____SIX____SEVEN____THREE__.
- H2O + L-Lactaldehyde + NAD+ -> L-Lactate + 2 H+ + NADH in the mitochondrion. Lactaldehyde dehydrogenase, mitochondrial, encoded by gp___ONE____ZERO____ZERO____SEVEN____FIVE____FOUR____NINE____NINE____SIX__ or gp___ONE____ZERO____ZERO____SEVEN____SIX____FOUR____FOUR____SIX____TWO__ or gp___ONE____ZERO____ZERO____SEVEN____SIX____FOUR____NINE____NINE____FOUR__ or gp___ONE____ZERO____ZERO____SEVEN____FIVE____FIVE____FOUR____EIGHT____FIVE__ or gp___ONE____ZERO____ZERO____SEVEN____SEVEN____TWO____TWO____TWO____FIVE__ or gp___ONE____ZERO____ZERO____SEVEN____SIX____FIVE____FIVE____ONE____SIX__.
- leukotriene B4 + oxygen + a reduced [NADPH-hemoprotein reductase] -> 20-hydroxy-leukotriene B4 + an oxidized [NADPH-hemoprotein reductase] + H2O in the cytosol. leukotriene B4 ω-hydroxylase, encoded by gp_EGV__NINE____FOUR____FIVE____FIVE____EIGHT______FOUR____SIX______ONE__ or gp_EGV__NINE____FIVE____FIVE____ZERO____ONE______FOUR____SIX______ONE__ or gp_EGV__NINE____FOUR____FIVE____FIVE____SIX______FOUR____SIX______ONE__ or gp_EGV__NINE____FIVE____FOUR____NINE____TWO______FOUR____SIX______ONE__ or gp_EGV__NINE____FOUR____FIVE____FIVE____SEVEN______FOUR____SIX______ONE__ or gp_EGV__NINE____FIVE____FOUR____NINE____THREE______FOUR____SIX______ONE__ or gp_EGV__NINE____FIVE____FOUR____NINE____SIX______FOUR____SIX______ONE__ or gp_EGV__NINE____FIVE____FOUR____NINE____ONE______FOUR____SIX______ONE__ or gp_EGV__NINE____FOUR____FIVE____FIVE____FIVE______FOUR____SIX______ONE__ or gp_EGV__NINE____FOUR____FIVE____FIVE____NINE______FOUR____SIX______ONE__ or gp_EGV__NINE____FIVE____FOUR____NINE____FOUR______FOUR____SIX______ONE__ or gp_EGV__NINE____SEVEN____FIVE____TWO____SIX______FOUR____SIX______ONE__.
- Lipoate [extracellular] + Sodium [extracellular] + H2O [cytosol] + ATP [cytosol] -> Lipoate [cytosol] + Sodium [cytosol] + Phosphate [cytosol] + H+ [cytosol] + ADP [cytosol]. Transport of Lipoate  via Sodium Symport, encoded by gp___ONE____ZERO____ZERO____SEVEN____SIX____FIVE____ZERO____TWO____SIX__.
- L-pipecolic acid; piperidine-2-carboxylic acid + O2 -> H+ + Hydrogen peroxide + 2,3,4,5-Tetrahydropyridine-2-carboxylate in the compartment x. L-pipecolate oxidase, peroxisomal, encoded by gp___ONE____ZERO____ZERO____SEVEN____SIX____FIVE____EIGHT____FIVE____EIGHT__.
- H2O + Phosphatidylglycerol (homo sapiens) -> H+ + 1 acyl phosphoglycerol + R total 2 position in the extracellular. Phospholipase, encoded by gp___ONE____ZERO____ZERO____SEVEN____SIX____ONE____FOUR____EIGHT____NINE__.
- Losartan + O2 -> Losartan-E3174/ losartan-M6 + H2O + H+ in the endoplasmic reticulum. Oxidation of losartan to active metabolite EXP3174 (M6) in hepatocytes, encoded by (gp___ONE____ZERO____ZERO____SEVEN____FIVE____FOUR____ONE____SEVEN____SEVEN__ and gp___ONE____ONE____THREE____EIGHT____THREE____ZERO____SIX____SIX____THREE__) or (gp___ONE____ZERO____ZERO____SEVEN____SIX____SEVEN____THREE____NINE____ONE__ and gp___ONE____ZERO____ZERO____SEVEN____SIX____SIX____FIVE____TWO____FOUR__).
- Losartan + UDP-D-glucuronate -> UDP + Losartan-N1-glucuronide in the endoplasmic reticulum. Formation of losartan-N1-glucuronide in hepatocytes, encoded by gp___ONE____ZERO____ZERO____SEVEN____FIVE____FIVE____FOUR____TWO____THREE__.
- NADPH + O2 + Losartan + H+ -> Losartan-M1 + NADP+ + H2O in the endoplasmic reticulum. Oxidation of losartan to Losartan-M1 in hepatocytes, encoded by (gp___ONE____ZERO____ZERO____SEVEN____FIVE____FOUR____ONE____SEVEN____SEVEN__ and gp___ONE____ONE____THREE____EIGHT____THREE____ZERO____SIX____SIX____THREE__) or (gp___ONE____ZERO____ZERO____SEVEN____SIX____SEVEN____THREE____NINE____ONE__ and gp___ONE____ZERO____ZERO____SEVEN____SIX____SIX____FIVE____TWO____FOUR__).
- Losartan + H+ + NADPH + O2 -> H2O + Losartan-M2 + NADP+ in the endoplasmic reticulum. Oxidation of losartan to Losartan-M2 in hepatocytes, encoded by (gp___ONE____ZERO____ZERO____SEVEN____FIVE____FOUR____ONE____SEVEN____SEVEN__ and gp___ONE____ONE____THREE____EIGHT____THREE____ZERO____SIX____SIX____THREE__) or (gp___ONE____ZERO____ZERO____SEVEN____SIX____SEVEN____THREE____NINE____ONE__ and gp___ONE____ZERO____ZERO____SEVEN____SIX____SIX____FIVE____TWO____FOUR__).
- Losartan + H+ + NADPH + O2 -> H2O + Losartan-M5 + NADP+ in the endoplasmic reticulum. Oxidation of losartan to Losartan-M5 in hepatocytes, encoded by (gp___ONE____ZERO____ZERO____SEVEN____FIVE____FOUR____ONE____SEVEN____SEVEN__ and gp___ONE____ONE____THREE____EIGHT____THREE____ZERO____SIX____SIX____THREE__) or (gp___ONE____ZERO____ZERO____SEVEN____SIX____SEVEN____THREE____NINE____ONE__ and gp___ONE____ZERO____ZERO____SEVEN____SIX____SIX____FIVE____TWO____FOUR__).
- Losartan + UDP-D-glucuronate -> Losartan-N2-glucuronide / Losartan-M7 + UDP in the endoplasmic reticulum. Glucuronidation of losartan to losartan-M7/Losartan-N2-glucuronide in hepatocytes, encoded by gp___ONE____ZERO____ZERO____SEVEN____FIVE____FIVE____FOUR____TWO____THREE__ or (gp___ONE____ZERO____ZERO____SEVEN____FIVE____ONE____SEVEN____NINE____EIGHT__ and gp___ONE____ZERO____ZERO____SEVEN____FIVE____ONE____THREE____TWO____FIVE__ and gp___ONE____ZERO____ZERO____SEVEN____SIX____THREE____FOUR____THREE____ZERO__) or gp___ONE____ZERO____ZERO____SEVEN____FIVE____ZERO____THREE____FOUR____ZERO__.
- L-allo-threonine -> glycine + acetaldehyde in the cytosol. L-allo-threonine aldolase, encoded by gp_EGW__ZERO____ONE____TWO____SEVEN____NINE______FOUR____SIX______ONE__ or gp_EGW__ZERO____TWO____TWO____SIX____SEVEN______FOUR____SIX______ONE__ or gp_EGV__NINE____SEVEN____EIGHT____EIGHT____SIX______FOUR____SIX______ONE__.
- an acyl-CoA + glycine -> an N-acylglycine + CoA + H+ in the cytosol. GLYCINE-N-ACYLTRANSFERASE-RXN, encoded by gp_EGW__ONE____TWO____SIX____ONE____ONE______FOUR____SIX______ONE__ or gp_EGW__ZERO____SIX____FIVE____TWO____FOUR______FOUR____SIX______ONE__ or gp_EGW__ZERO____SIX____FIVE____TWO____SEVEN______FOUR____SIX______ONE__.
- benzoyl-CoA + glycine -> H+ + hippurate + CoA in the cytosol. GLYCINE-N-BENZOYLTRANSFERASE-RXN, encoded by gp_EGW__ONE____TWO____SIX____ONE____ONE______FOUR____SIX______ONE__ or gp_EGW__ZERO____SIX____FIVE____TWO____FOUR______FOUR____SIX______ONE__ or gp_EGW__ZERO____SIX____FIVE____TWO____SEVEN______FOUR____SIX______ONE__.
- 2 S-adenosyl-L-methionine + glycine -> 2 S-adenosyl-L-homocysteine + N,N-dimethylglycine + 2 H+ in the cytosol. glycine N-methyltransferase, encoded by gp_EGW__ZERO____SIX____EIGHT____THREE____ZERO______FOUR____SIX______ONE__ or gp_EGW__ZERO____SIX____EIGHT____TWO____NINE______FOUR____SIX______ONE__.
- 3 S-adenosyl-L-methionine + glycine -> 3 S-adenosyl-L-homocysteine + glycine betaine + 3 H+ in the cytosol. glycine N-methyltransferase, encoded by gp_EGW__ZERO____SIX____EIGHT____THREE____ZERO______FOUR____SIX______ONE__ or gp_EGW__ZERO____SIX____EIGHT____TWO____NINE______FOUR____SIX______ONE__.
- 3-phenylpropanoyl-CoA + glycine <-> N-(3-phenylpropanoyl)glycine + CoA + H+ in the cytosol. RXN-15657, encoded by gp_EGW__ONE____TWO____SIX____ONE____ONE______FOUR____SIX______ONE__ or gp_EGW__ZERO____SIX____FIVE____TWO____FOUR______FOUR____SIX______ONE__ or gp_EGW__ZERO____SIX____FIVE____TWO____SEVEN______FOUR____SIX______ONE__.
- cinnamoyl-CoA + glycine <-> cinnamoylglycine + CoA + H+ in the cytosol. RXN-15658, encoded by gp_EGW__ONE____TWO____SIX____ONE____ONE______FOUR____SIX______ONE__ or gp_EGW__ZERO____SIX____FIVE____TWO____FOUR______FOUR____SIX______ONE__ or gp_EGW__ZERO____SIX____FIVE____TWO____SEVEN______FOUR____SIX______ONE__.
- 4-hydroxy-L-threonine <-> glycolaldehyde + glycine in the cytosol. 4-hydroxy-L-threonine aldolase, encoded by gp_EGV__NINE____SEVEN____EIGHT____EIGHT____SIX______FOUR____SIX______ONE__.
- Reduced glutathione + Leukotriene A4 cytosol -> Leukotriene C4 ER in the endoplasmic reticulum. Leukotriene C4 synthase, encoded by gp___ONE____ZERO____ZERO____SEVEN____FIVE____NINE____TWO____THREE____SIX__ or gp___ONE____ZERO____ZERO____SEVEN____SIX____FOUR____TWO____FOUR____NINE__.
- H2O + Leukotriene C4 ER <-> L-Glutamate + Leukotriene D4 ER in the endoplasmic reticulum. Gamma-glutamyltransferase 5, encoded by gp___ONE____ZERO____ZERO____SEVEN____SIX____FOUR____ZERO____EIGHT____EIGHT__.
- L-Tryptophan + H+ -> CO2 + Tryptamine cytosol in the cytosol. L-Tryptophan decarboxy-lyase, encoded by gp___ONE____ZERO____ZERO____SEVEN____SIX____ONE____SEVEN____FOUR____TWO__.
- O2 + H2O + Tryptamine cytosol -> Indole 3 acetaldehyde + Hydrogen peroxide + Ammonium in the cytosol. Tryptamine:oxygen oxidoreductase(deaminating)(flavin-containing), encoded by gp___ONE____ZERO____ZERO____SEVEN____FIVE____NINE____SIX____FOUR____EIGHT__ or gp___ONE____ZERO____ZERO____SEVEN____SEVEN____ONE____THREE____EIGHT____TWO__ or gp___ONE____ZERO____ZERO____SEVEN____SIX____ZERO____EIGHT____ONE____FIVE__ or gp___ONE____ZERO____ZERO____SEVEN____SIX____TWO____SIX____THREE____FIVE__.
- H2O + Indole 3 acetaldehyde + NAD+ -> Indole 3 acetate + 2 H+ + NADH in the cytosol. Aldehyde dehydrogenase (indole-3-acetaldehyde, NAD), encoded by (gp___ONE____ZERO____ZERO____SEVEN____SIX____EIGHT____THREE____SIX____SEVEN__ and gp___ONE____ZERO____ZERO____SEVEN____SIX____EIGHT____SIX____FIVE____FOUR__) or gp___ONE____ZERO____ZERO____SEVEN____SEVEN____TWO____THREE____ZERO____FOUR__ or gp___ONE____ZERO____ZERO____SEVEN____FIVE____SIX____FIVE____ZERO____NINE__ or gp___ONE____ZERO____ZERO____SEVEN____FIVE____EIGHT____NINE____FIVE____ONE__ or gp___ONE____ZERO____ZERO____SEVEN____FIVE____SEVEN____SIX____FIVE____EIGHT__.
- H2O + Lovastatin lactone form -> Lovastatin-hydroxyacid form + H+ in the cytosol. Conversion of pro-durg lovastatin to active hydroxyacid form in hepatocytes, encoded by gp___ONE____ZERO____ZERO____SEVEN____SIX____TWO____EIGHT____TWO____SIX__.
- Lovastatin-hydroxyacid form + H+ + NADPH + O2 -> 6'-beta-hydroxy-lovastatin-acid form + H2O + NADP+ in the endoplasmic reticulum. Hydroxylation of lovastatin-hydroxyacid form to 6-beta-hydroxy-lovastatin-acid form, encoded by gp___ONE____ZERO____ZERO____SEVEN____SIX____SEVEN____THREE____NINE____ONE__ or gp___ONE____ZERO____ZERO____SEVEN____SIX____SIX____FIVE____TWO____FOUR__.
- Lovastatin-hydroxyacid form + H+ + NADPH + O2 -> 6'-exomethylene-lovastatin-acid form + 2 H2O + NADP+ in the endoplasmic reticulum. Hydroxylation of lovastatin-hydroxyacid form to 6-beta-hydroxy-lovastatin-acid form, encoded by gp___ONE____ZERO____ZERO____SEVEN____SIX____SEVEN____THREE____NINE____ONE__ or gp___ONE____ZERO____ZERO____SEVEN____SIX____SIX____FIVE____TWO____FOUR__.
- Lovastatin lactone form + H+ + NADPH + O2 -> 3''-hydroxy-lovastatin lactone form + H2O + NADP+ in the endoplasmic reticulum. Oxidation of lovastatin to 3-hydroxy-lovastatin in hepatocytes, encoded by gp___ONE____ZERO____ZERO____SEVEN____SIX____SEVEN____THREE____NINE____ONE__ or gp___ONE____ZERO____ZERO____SEVEN____SIX____SIX____FIVE____TWO____FOUR__.
- Lovastatin lactone form + H+ + NADPH + O2 -> 6'-beta-hydroxy-lovastatin lactone form + H2O + NADP+ in the endoplasmic reticulum. Oxidation of lovastatin to 6-beta-hydroxy-lovastatin in hepatocytes, encoded by gp___ONE____ZERO____ZERO____SEVEN____SIX____SEVEN____THREE____NINE____ONE__ or gp___ONE____ZERO____ZERO____SEVEN____SIX____SIX____FIVE____TWO____FOUR__.
- H+ + Lovastatin lactone form + NADPH + O2 -> 2 H2O + 6'-exomethylene-lovastatin lactone form + NADP+ in the endoplasmic reticulum. Oxidation of lovastatin to 6-exomethylene-lovastatin in hepatocytes, encoded by gp___ONE____ZERO____ZERO____SEVEN____SIX____SEVEN____THREE____NINE____ONE__ or gp___ONE____ZERO____ZERO____SEVEN____SIX____SIX____FIVE____TWO____FOUR__.
- a protein with a basic C-terminal amino-acid + H2O -> a peptide + a basic amino acid in the cytosol. LYSINEARGININE-CARBOXYPEPTIDASE-RXN, encoded by gp_EGV__NINE____ONE____FIVE____NINE____FIVE______FOUR____SIX______ONE__ or gp_EGW__ZERO____THREE____EIGHT____NINE____FIVE______FOUR____SIX______ONE__.
- H+ + malonyl-CoA -> CO2 + acetyl-CoA in the cytosol. malonyl-CoA decarboxylase, encoded by gp_EGV__NINE____FOUR____ONE____THREE____ZERO______FOUR____SIX______ONE__.
- 2-methylbutanoyl-CoA + an [apo BCAA dehydrogenase E2 protein] N6-dihydrolipoyl-L-lysine <-> an [apo BCAA dehydrogenase E2 protein] N6-S-[2-methylbutanoyl]dihydrolipoyl-L-lysine + CoA in the cytosol. dihydrolipoyllysine-residue (2-methylbutanoyl)transferase, encoded by gp_EGW__ZERO____FIVE____ZERO____EIGHT____ONE______FOUR____SIX______ONE__.
- (S)-3-methyl-2-oxopentanoate + an [apo BCAA dehydrogenase E2 protein] N6-lipoyl-L-lysine + H+ <-> an [apo BCAA dehydrogenase E2 protein] N6-S-[2-methylbutanoyl]dihydrolipoyl-L-lysine + CO2 in the cytosol. 3-methyl-2-oxobutanoate dehydrogenase [(S)-2-methylbutanoyl-transferring), encoded by gp_EGV__NINE____FIVE____ZERO____FOUR____FIVE______FOUR____SIX______ONE__ or gp_EGV__NINE____FOUR____NINE____FOUR____NINE______FOUR____SIX______ONE__.
- NADP+ + L-Malate -> CO2 + NADPH + Pyruvate in the cytosol. Malic enzyme (NADP), encoded by gp___ONE____ZERO____ZERO____SEVEN____SIX____SEVEN____NINE____ZERO____EIGHT__.
- ATP + CoA + Mesaconate;(E)-2-Methyl-2-butenedioic acid -> ADP + Mesaconyl-CoA + Phosphate in the mitochondrion. Mesaconate--CoA ligase (ADP-forming), mitochondrial, encoded by gp___ONE____ZERO____ZERO____SEVEN____SIX____ONE____FIVE____EIGHT____NINE__ or gp___ONE____ZERO____ZERO____SEVEN____FIVE____ONE____FOUR____FIVE____SEVEN__.
- CoA + Mesaconate;(E)-2-Methyl-2-butenedioic acid + GTP <-> GDP + Mesaconyl-CoA + Phosphate in the mitochondrion. Mesaconate--CoA ligase (GDP-forming), encoded by gp___ONE____ZERO____ZERO____SEVEN____FIVE____TWO____TWO____SIX____FIVE__ or gp___ONE____ZERO____ZERO____SEVEN____FIVE____ONE____FOUR____FIVE____SEVEN__.
- Melatn c + O2 -> Formyl-N-acetyl-5-methoxykynurenamine in the cytosol. Melatonin:oxygen 2,3-dioxygenase (indole-decyclizing), encoded by gp___ONE____ZERO____ZERO____SEVEN____FIVE____FOUR____FOUR____ZERO____TWO__.
- H+ + Melatn c + NADPH + O2 -> 6hoxmelatn c + H2O + NADP+ in the cytosol. Melatonin:NADP oxidoreductase, encoded by (gp___ONE____ZERO____ZERO____SEVEN____FIVE____FOUR____ONE____SEVEN____SEVEN__ and gp___ONE____ONE____THREE____EIGHT____THREE____ZERO____SIX____SIX____THREE__) or gp___ONE____ZERO____ZERO____SEVEN____FIVE____ONE____TWO____SIX____NINE__ or gp___ONE____ZERO____ZERO____SEVEN____FIVE____NINE____TWO____FOUR____ONE__ or gp___ONE____ZERO____ZERO____SEVEN____FIVE____FIVE____EIGHT____FIVE____ONE__.
- a 10-formyltetrahydrofolate + an L-methionyl-[initiator tRNAMet] -> a tetrahydrofolate + an N-formyl-L-methionyl-[initiator tRNAmet] + H+ in the cytosol. 10-formyltetrahydrofolate:L-methionyl-tRNAfMet N-formyltransferase, encoded by gp_EGW__ONE____ZERO____NINE____EIGHT____FIVE______FOUR____SIX______ONE__.
- ATP + R Mevalonate -> R 5 Phosphomevalonate + ADP + H+ in the cytosol. Mevalonate kinase  atp, encoded by gp___ONE____ZERO____ZERO____SEVEN____FIVE____ONE____SIX____FIVE____THREE__.
- R 5 Phosphomevalonate + ATP -> R 5 Diphosphomevalonate + ADP in the cytosol. Phosphomevalonate kinase, encoded by gp___ONE____ZERO____ZERO____SEVEN____FIVE____NINE____NINE____NINE____TWO__.
- R 5 Diphosphomevalonate + ATP -> ADP + CO2 + Isopentenyl diphosphate + Phosphate in the cytosol. Diphosphomevalonate decarboxylase, encoded by gp___ONE____ZERO____ZERO____SEVEN____SIX____SIX____FIVE____FOUR____ONE__.
- Dimethylallyl diphosphate + Isopentenyl diphosphate -> Geranyl diphosphate + Diphosphate in the cytosol. Dimethylallyltranstransferase, encoded by gp___ONE____ZERO____ZERO____SEVEN____SIX____SEVEN____FOUR____ZERO____FIVE__.
- Geranyl diphosphate + Isopentenyl diphosphate -> Farnesyl diphosphate + Diphosphate in the cytosol. Geranyltranstransferase, encoded by gp___ONE____ZERO____ZERO____SEVEN____SIX____SEVEN____FOUR____ZERO____FIVE__.
- Isopentenyl diphosphate <-> Dimethylallyl diphosphate in the cytosol. Isopentenyl-diphosphate D-isomerase, encoded by gp___ONE____ZERO____ZERO____SEVEN____FIVE____TWO____THREE____SIX____SIX__ or gp___ONE____ZERO____ZERO____SEVEN____FIVE____TWO____SIX____SIX____EIGHT__.
- Gliclazide + NADPH + H+ + O2 -> H2O + Methyl-hydroxy-gliclazide + NADP+ in the endoplasmic reticulum. Oxidation of gliclazide to methyl-hydroxy-gliclazide in hepatocytes, encoded by (gp___ONE____ZERO____ZERO____SEVEN____FIVE____FOUR____ONE____SEVEN____SEVEN__ and gp___ONE____ONE____THREE____EIGHT____THREE____ZERO____SIX____SIX____THREE__) or (gp___ONE____ZERO____ZERO____SEVEN____SEVEN____TWO____SEVEN____SEVEN____SIX__ and gp___ONE____ZERO____ZERO____SEVEN____FIVE____ONE____FOUR____NINE____ONE__ and gp___ONE____ZERO____ZERO____SEVEN____FIVE____TWO____ZERO____SIX____FOUR__).
- H2O + Maltotriose -> D-Glucose + Maltose in the cytosol. Maltodextrin glucosidase (maltotriose), encoded by gp___ONE____ZERO____ZERO____SEVEN____SEVEN____ZERO____ZERO____THREE____THREE__.
- H2O + Maltose -> 2 D-Glucose in the cytosol. Alpha glucosidase, encoded by gp___ONE____ZERO____ZERO____SEVEN____SIX____NINE____ZERO____ONE____SIX__ or gp___ONE____ZERO____ZERO____SEVEN____FIVE____FIVE____ONE____ZERO____FIVE__ or gp___ONE____ZERO____ZERO____SEVEN____SEVEN____ZERO____ZERO____THREE____THREE__.
- H2O + Maltotriose -> D-Glucose + Maltose in the compartment l. Maltodextrin glucosidase (maltotriose), lysosome, encoded by gp___ONE____ZERO____ZERO____SEVEN____FIVE____FIVE____ONE____ZERO____FIVE__.
- H2O + Maltose -> 2 D-Glucose in the compartment l. Alpha-glucosidase, lysosomal, encoded by gp___ONE____ZERO____ZERO____SEVEN____FIVE____FIVE____ONE____ZERO____FIVE__.
- (R)-Methylmalonyl-CoA <-> (S)-Methylmalonyl-CoA in the mitochondrion. Methylmalonyl-CoA epimerase/racemase, encoded by gp___ONE____ZERO____ZERO____SEVEN____SIX____THREE____ZERO____TWO____TWO__.
- (S)-Methylmalonyl-CoA + H+ -> CO2 + Propanoyl-CoA in the mitochondrion. Methylmalonyl-CoA decarboxylase, mitochondrial, encoded by gp___ONE____ZERO____ZERO____SEVEN____FIVE____NINE____ONE____NINE____ONE__.
- an N-acyl-D-glucosamine <-> an N-acyl-D-mannosamine in the cytosol. N-acetyl-D-mannosamine 2-epimerase, encoded by gp_EGV__NINE____TWO____ZERO____EIGHT____SEVEN______FOUR____SIX______ONE__ or gp_EGV__NINE____TWO____ZERO____EIGHT____EIGHT______FOUR____SIX______ONE__ or gp_EGV__NINE____FOUR____FIVE____FOUR____ONE______FOUR____SIX______ONE__.
- an N-acyl-D-mannosamine + ATP <-> H+ + an N-acyl-α-D-mannosamine 6-phosphate + ADP in the cytosol. N-acylmannosamine kinase, encoded by gp_EGW__ONE____ONE____ONE____FOUR____THREE______FOUR____SIX______ONE__ or gp_EGW__ZERO____NINE____NINE____THREE____THREE______FOUR____SIX______ONE__.
- an N-acyl-neuraminate 9-phosphate + H2O -> an N-acyl-neuraminate + phosphate in the cytosol. N-ACYLNEURAMINATE-9-PHOSPHATASE-RXN, encoded by gp_EGW__ZERO____SIX____EIGHT____SIX____SIX______FOUR____SIX______ONE__.
- H2O + N-Acetyl-L-aspartate -> Acetate + L-Aspartate in the cytosol. N-Acetyl-L-aspartate amidohydrolase, encoded by gp___ONE____ZERO____ZERO____SEVEN____SIX____SEVEN____SIX____NINE____FIVE__ or gp___ONE____ZERO____ZERO____SEVEN____SIX____THREE____SIX____ONE____TWO__.
- 2 H2O + Chondroitin sulfate A (GalNAc4S-GlcA), free chain -> Chondroitin sulfate A (GalNAc4S-GlcA), degradation product 2 + N-Acetyl-D-galactosamine + H+ + Sulfate in the compartment l. Beta-N-acetylhexosaminidase A, lysosomal, encoded by gp___ONE____ZERO____ZERO____SEVEN____FIVE____ZERO____FIVE____FIVE____TWO__ or (gp___ONE____ZERO____ZERO____SEVEN____FIVE____SIX____SIX____SIX____THREE__ and gp___ONE____ZERO____ZERO____SEVEN____FIVE____ZERO____FIVE____FIVE____TWO__ and gp___ONE____ZERO____ZERO____SEVEN____FIVE____SIX____NINE____FIVE____ONE__ and gp___ONE____ZERO____ZERO____SEVEN____SIX____SIX____NINE____SIX____ZERO__).
- Chondroitin sulfate B / dermatan sulfate (IdoA2S-GalNAc4S), free chain + 2 H2O -> H+ + Sulfate + Chondroitin sulfate B / dermatan sulfate (IdoA2S-GalNAc4S), degradation product 2 + N-Acetyl-D-galactosamine in the compartment l. Beta-N-acetylhexosaminidase A, lysosomal, encoded by gp___ONE____ZERO____ZERO____SEVEN____FIVE____ZERO____FIVE____FIVE____TWO__ or (gp___ONE____ZERO____ZERO____SEVEN____FIVE____SIX____SIX____SIX____THREE__ and gp___ONE____ZERO____ZERO____SEVEN____FIVE____ZERO____FIVE____FIVE____TWO__ and gp___ONE____ZERO____ZERO____SEVEN____FIVE____SIX____NINE____FIVE____ONE__ and gp___ONE____ZERO____ZERO____SEVEN____SIX____SIX____NINE____SIX____ZERO__).
- Chondroitin sulfate C (GalNAc6S-GlcA), free chain + 2 H2O -> N-Acetyl-D-galactosamine + H+ + Sulfate + Chondroitin sulfate C (GalNAc6S-GlcA), degradation product 2 in the compartment l. Beta-N-acetylhexosaminidase A, lysosomal, encoded by gp___ONE____ZERO____ZERO____SEVEN____FIVE____ZERO____FIVE____FIVE____TWO__ or (gp___ONE____ZERO____ZERO____SEVEN____FIVE____SIX____SIX____SIX____THREE__ and gp___ONE____ZERO____ZERO____SEVEN____FIVE____ZERO____FIVE____FIVE____TWO__ and gp___ONE____ZERO____ZERO____SEVEN____FIVE____SIX____NINE____FIVE____ONE__ and gp___ONE____ZERO____ZERO____SEVEN____SIX____SIX____NINE____SIX____ZERO__).
- Chondroitin sulfate D (GlcNAc6S-GlcA2S), free chain + 2 H2O -> N-Acetyl-D-galactosamine + Chondroitin sulfate D (GlcNAc6S-GlcA2S), degradation product 2 + H+ + Sulfate in the compartment l. Beta-N-acetylhexosaminidase A, lysosomal, encoded by gp___ONE____ZERO____ZERO____SEVEN____FIVE____ZERO____FIVE____FIVE____TWO__ or (gp___ONE____ZERO____ZERO____SEVEN____FIVE____SIX____SIX____SIX____THREE__ and gp___ONE____ZERO____ZERO____SEVEN____FIVE____ZERO____FIVE____FIVE____TWO__ and gp___ONE____ZERO____ZERO____SEVEN____FIVE____SIX____NINE____FIVE____ONE__ and gp___ONE____ZERO____ZERO____SEVEN____SIX____SIX____NINE____SIX____ZERO__).
- 3 H2O + Chondroitin sulfate E (GalNAc4,6diS-GlcA), free chain -> Chondroitin sulfate E (GalNAc4,6diS-GlcA), degradation product 3 + N-Acetyl-D-galactosamine + 2 H+ + 2 Sulfate in the compartment l. Beta-N-acetylhexosaminidase A, lysosomal, encoded by gp___ONE____ZERO____ZERO____SEVEN____FIVE____ZERO____FIVE____FIVE____TWO__ or (gp___ONE____ZERO____ZERO____SEVEN____FIVE____SIX____SIX____SIX____THREE__ and gp___ONE____ZERO____ZERO____SEVEN____FIVE____ZERO____FIVE____FIVE____TWO__ and gp___ONE____ZERO____ZERO____SEVEN____FIVE____SIX____NINE____FIVE____ONE__ and gp___ONE____ZERO____ZERO____SEVEN____SIX____SIX____NINE____SIX____ZERO__).
- NAD+ <-> H+ + nicotinamide in the cytosol. NAD+ ADP-ribosyltransferase, encoded by gp_EGV__NINE____TWO____SIX____EIGHT____FOUR______FOUR____SIX______ONE__ or gp_EGV__NINE____NINE____NINE____ZERO____TWO______FOUR____SIX______ONE__ or gp_EGV__NINE____TWO____SIX____EIGHT____THREE______FOUR____SIX______ONE__ or gp_EGW__ZERO____EIGHT____TWO____NINE____ONE______FOUR____SIX______ONE__ or gp_EGV__NINE____SIX____TWO____EIGHT____FOUR______FOUR____SIX______ONE__ or gp_EGW__ONE____FIVE____ZERO____EIGHT____FOUR______FOUR____SIX______ONE__ or gp_EGW__ONE____ONE____FIVE____TWO____SEVEN______FOUR____SIX______ONE__ or gp_EGV__NINE____EIGHT____ONE____SEVEN____SIX______FOUR____SIX______ONE__ or gp_EGW__ZERO____THREE____ONE____ZERO____FIVE______FOUR____SIX______ONE__ or gp_EGW__ONE____ONE____FIVE____TWO____FIVE______FOUR____SIX______ONE__ or gp_EGV__NINE____TWO____EIGHT____EIGHT____TWO______FOUR____SIX______ONE__ or gp_EGV__NINE____THREE____ONE____FIVE____NINE______FOUR____SIX______ONE__ or gp_EGV__NINE____TWO____SIX____EIGHT____TWO______FOUR____SIX______ONE__ or gp_EGW__ONE____FOUR____SIX____TWO____ZERO______FOUR____SIX______ONE__ or gp_EGW__ONE____ZERO____NINE____SEVEN____SEVEN______FOUR____SIX______ONE__ or gp_EGV__NINE____NINE____ZERO____THREE____SIX______FOUR____SIX______ONE__ or gp_EGW__ONE____THREE____ONE____THREE____FOUR______FOUR____SIX______ONE__ or gp_EGV__NINE____SIX____FOUR____TWO____ZERO______FOUR____SIX______ONE__ or gp_EGV__NINE____SIX____SEVEN____NINE____FIVE______FOUR____SIX______ONE__ or gp_EGV__NINE____FOUR____TWO____TWO____EIGHT______FOUR____SIX______ONE__ or gp_EGW__ONE____FOUR____FOUR____EIGHT____EIGHT______FOUR____SIX______ONE__ or gp_EGV__NINE____SIX____SEVEN____NINE____THREE______FOUR____SIX______ONE__ or gp_EGW__ZERO____FOUR____THREE____FOUR____FIVE______FOUR____SIX______ONE__ or gp_EGV__NINE____TWO____SEVEN____TWO____SEVEN______FOUR____SIX______ONE__ or gp_EGV__NINE____EIGHT____FOUR____NINE____SIX______FOUR____SIX______ONE__ or gp_EGW__ZERO____EIGHT____EIGHT____SEVEN____EIGHT______FOUR____SIX______ONE__ or gp_EGV__NINE____EIGHT____FOUR____FIVE____ZERO______FOUR____SIX______ONE__ or gp_EGW__ZERO____EIGHT____TWO____NINE____TWO______FOUR____SIX______ONE__ or gp_EGW__ONE____ONE____ONE____EIGHT____TWO______FOUR____SIX______ONE__ or gp_EGW__ZERO____SIX____SIX____FOUR____TWO______FOUR____SIX______ONE__ or gp_EGV__NINE____SIX____FOUR____TWO____TWO______FOUR____SIX______ONE__ or gp_EGW__ZERO____ZERO____SEVEN____FIVE____ZERO______FOUR____SIX______ONE__ or gp_EGW__ZERO____EIGHT____TWO____NINE____ZERO______FOUR____SIX______ONE__ or gp_EGV__NINE____THREE____FIVE____FIVE____TWO______FOUR____SIX______ONE__ or gp_EGV__NINE____SIX____TWO____EIGHT____THREE______FOUR____SIX______ONE__.
- a [protein]-L-arginine + NAD+ <-> a protein-Nω-(ADP-D-ribosyl)-L-arginine + nicotinamide + H+ in the cytosol. NAD+—protein-arginine ADP-ribosyltransferase, encoded by gp_EGV__NINE____SIX____SIX____FIVE____FOUR______FOUR____SIX______ONE__ or gp_EGV__NINE____SIX____TWO____EIGHT____FOUR______FOUR____SIX______ONE__ or gp_EGW__ZERO____THREE____ONE____ZERO____FIVE______FOUR____SIX______ONE__ or gp_EGV__NINE____FIVE____ZERO____FIVE____FOUR______FOUR____SIX______ONE__ or gp_EGW__ONE____FIVE____ZERO____SEVEN____ZERO______FOUR____SIX______ONE__ or gp_EGW__ZERO____SIX____SIX____FOUR____TWO______FOUR____SIX______ONE__ or gp_EGW__ZERO____SIX____TWO____SIX____FIVE______FOUR____SIX______ONE__ or gp_EGV__NINE____SIX____TWO____EIGHT____THREE______FOUR____SIX______ONE__ or gp_EGW__ONE____FOUR____EIGHT____EIGHT____TWO______FOUR____SIX______ONE__.
- nicotinamide + S-adenosyl-L-methionine -> S-adenosyl-L-homocysteine + 1-methylnicotinamide in the cytosol. NICOTINAMIDE-N-METHYLTRANSFERASE-RXN, encoded by gp_EGV__NINE____THREE____TWO____SIX____FIVE______FOUR____SIX______ONE__ or gp_EGW__ZERO____FIVE____TWO____NINE____SIX______FOUR____SIX______ONE__ or gp_EGW__ZERO____FIVE____ONE____NINE____FOUR______FOUR____SIX______ONE__.
- NADP+ + nicotinate <-> nicotinate-adenine dinucleotide phosphate + nicotinamide in the cytosol. nicotinate-adenine dinucleotide phosphate synthase, encoded by gp_EGW__ZERO____FOUR____FOUR____SIX____TWO______FOUR____SIX______ONE__.
- a protein-Nω-(ADP-D-ribosyl)-L-arginine + H2O -> ADP-D-ribose + a [protein]-L-arginine in the cytosol. ADP-RIBOSYLARGININE-HYDROLASE-RXN, encoded by gp_EGW__ONE____THREE____TWO____FOUR____ZERO______FOUR____SIX______ONE__.
- S-adenosyl-L-methionine + a [protein]-L-arginine -> S-adenosyl-L-homocysteine + [protein]-Nω-methyl-L-arginine + H+ in the cytosol. protein-arginine omega-N monomethyltransferase, encoded by gp_EGV__NINE____SIX____ONE____EIGHT____ONE______FOUR____SIX______ONE__ or gp_EGW__ONE____ZERO____ZERO____EIGHT____NINE______FOUR____SIX______ONE__ or gp_EGW__ONE____ZERO____EIGHT____SEVEN____NINE______FOUR____SIX______ONE__ or gp_EGW__ZERO____SIX____NINE____EIGHT____EIGHT______FOUR____SIX______ONE__ or gp_EGV__NINE____EIGHT____FOUR____NINE____THREE______FOUR____SIX______ONE__ or gp_EGW__ONE____ZERO____ZERO____NINE____ZERO______FOUR____SIX______ONE__ or gp_EGV__NINE____EIGHT____SEVEN____ZERO____SIX______FOUR____SIX______ONE__.
- 2 S-adenosyl-L-methionine + a [protein]-L-arginine -> 2 S-adenosyl-L-homocysteine + [protein]-Nω,N'ω-dimethyl-L-arginine + 2 H+ in the cytosol. type II protein arginine methyltransferase, encoded by gp_EGW__ONE____ZERO____ZERO____EIGHT____NINE______FOUR____SIX______ONE__ or gp_EGV__NINE____TWO____TWO____ONE____ZERO______FOUR____SIX______ONE__ or gp_EGW__ONE____ZERO____ONE____SIX____FOUR______FOUR____SIX______ONE__ or gp_EGW__ONE____ZERO____ZERO____NINE____ZERO______FOUR____SIX______ONE__ or gp_EGV__NINE____EIGHT____SEVEN____ZERO____SIX______FOUR____SIX______ONE__ or gp_EGV__NINE____THREE____NINE____FIVE____FIVE______FOUR____SIX______ONE__.
- 2 S-adenosyl-L-methionine + a [protein]-L-arginine -> 2 S-adenosyl-L-homocysteine + [protein]-Nω,Nω-dimethyl-L-arginine + 2 H+ in the cytosol. type I protein arginine methyltransferase, encoded by gp_EGV__NINE____SIX____ONE____EIGHT____ONE______FOUR____SIX______ONE__ or gp_EGW__ONE____ZERO____ZERO____EIGHT____NINE______FOUR____SIX______ONE__ or gp_EGV__NINE____EIGHT____ZERO____TWO____FIVE______FOUR____SIX______ONE__ or gp_EGV__NINE____EIGHT____EIGHT____EIGHT____FIVE______FOUR____SIX______ONE__ or gp_EGW__ONE____ZERO____EIGHT____SEVEN____NINE______FOUR____SIX______ONE__ or gp_EGW__ZERO____SIX____NINE____EIGHT____EIGHT______FOUR____SIX______ONE__ or gp_EGV__NINE____EIGHT____FOUR____NINE____THREE______FOUR____SIX______ONE__ or gp_EGW__ONE____ZERO____ZERO____NINE____ZERO______FOUR____SIX______ONE__.
- H2O + NAD+ -> AMP + 2 H+ + NMN in the cytosol. NAD diphosphatase, encoded by gp___ONE____ZERO____ZERO____SEVEN____FIVE____ONE____NINE____THREE____EIGHT__.
- ATP + NAD+ -> NADP+ + ADP + H+ in the cytosol. NAD kinase, encoded by gp___ONE____ZERO____ZERO____SEVEN____FIVE____FIVE____SIX____NINE____SIX__.
- H2O + NAD+ -> H+ + ADP-D-ribose + nicotinamide in the cytosol. NAD+ nucleosidase, encoded by gp_EGW__ZERO____FOUR____FOUR____SIX____TWO______FOUR____SIX______ONE__.
- H2O + NAD+ -> ADPribose + Nicotinamide + H+ in the extracellular. NAD nucleosidase,extracellular, encoded by gp___ONE____ZERO____ZERO____SEVEN____SEVEN____THREE____ONE____EIGHT____SEVEN__.
- 2 H+ + riboflavin + NADPH -> reduced riboflavin + NADP+ in the cytosol. flavin reductase, encoded by gp_EGW__ZERO____SIX____FOUR____ONE____THREE______FOUR____SIX______ONE__.
- H2O + NADP+ -> H+ + ADPribose 2'-phosphate + Nicotinamide in the extracellular. NADP nucleosidase,extracellular, encoded by gp___ONE____ZERO____ZERO____SEVEN____SEVEN____THREE____ONE____EIGHT____SEVEN__.
- H2O + NADP+ -> Phosphate + NAD+ in the cytosol. NADP phosphatase, encoded by gp___ONE____ZERO____ZERO____SEVEN____SIX____THREE____SIX____FOUR____FOUR__ or gp___ONE____ZERO____ZERO____SEVEN____SIX____EIGHT____TWO____TWO____EIGHT__ or gp___ONE____ZERO____ZERO____SEVEN____FIVE____SEVEN____THREE____FOUR____SIX__ or gp___ONE____ZERO____ZERO____SEVEN____SEVEN____THREE____FIVE____NINE____NINE__ or gp___ONE____ZERO____ZERO____SEVEN____FIVE____NINE____THREE____SEVEN____THREE__ or gp___ONE____ZERO____ZERO____SEVEN____FIVE____ONE____FIVE____THREE____ONE__ or gp___ONE____ZERO____ZERO____SEVEN____SEVEN____ZERO____SIX____THREE____ZERO__.
- 2,3-Dihydro-1H-Indole-5,6-Dione + NADPH + H+ -> Leukoaminochrome + NADP+ in the cytosol. Dt-Diaphorase: NADP Quinone Oxireductase, encoded by gp___ONE____ZERO____ZERO____SEVEN____SIX____ZERO____NINE____ZERO____FIVE__.
- NADH + 2,3-Dihydro-1H-Indole-5,6-Dione + H+ -> NAD+ + Leukoaminochrome in the cytosol. Dt-Diaphorase: NAD Quinone Oxireductase, encoded by gp___ONE____ZERO____ZERO____SEVEN____SIX____ZERO____NINE____ZERO____FIVE__.
- Tn antigen g + H+ + UDP -> Ser FSLASH Thr g + UDP-N-acetyl-D-galactosamine in the compartment l. N-acetylgalactosaminidase, alpha-, encoded by gp___ONE____ZERO____ZERO____SEVEN____FIVE____ONE____SIX____SEVEN____ZERO__.
- Alpha GalNAc globoside (homo sapiens) + H+ + UDP -> Globoside (homo sapiens) + UDP-N-acetyl-D-galactosamine in the compartment l. N-acetylgalactosaminidase, alpha-, encoded by gp___ONE____ZERO____ZERO____SEVEN____FIVE____ONE____SIX____SEVEN____ZERO__.
- H2O + ADP -> H+ + AMP + Phosphate in the cytosol. Nucleoside diphosphatase  ADP, encoded by gp___ONE____ZERO____ZERO____SEVEN____SIX____TWO____FIVE____NINE____THREE__ or gp___ONE____ZERO____ZERO____SEVEN____SEVEN____TWO____SIX____SIX____EIGHT__ or gp___ONE____ZERO____ZERO____SEVEN____FIVE____FIVE____ONE____TWO____TWO__.